One subsystem of Path2Models BMID000000141637, a genome-scale metabolic model of Escherichia coli 'BL21-Gold(DE3)pLysS AG': 8 reactions and 12 genes.
The model assigns no subsystems; reactions are grouped by the KEGG pathway of their KEGG reaction, so a group may be only a fragment of its pathway. Arrows are two-way because the pipeline did not curate directions.

1. acetyl-CoA:phosphate acetyltransferase, EC 2.3.1.8
   CoA + acetyl phosphate(2-) ⇌ acetyl-CoA(4-) + phosphate  (intracellular)
   Genes: ECBD_1362 or ECBD_1232
   KEGG R00230

2. 3-Sulfo-L-alanine carboxy-lyase (taurine-forming), EC 4.1.1.-, 4.1.1.15, 4.1.1.29
   H(+) + L-cysteate(1-) ⇌ CO(2) + taurine  (intracellular)
   Genes: ECBD_0222 or ECBD_2146
   KEGG R01682

3. Taurine, 2-oxoglutarate:O2 oxidoreductase (sulfite-forming), EC 1.14.11.17
   CO(2) + ammonioacetaldehyde + succinate(2-) + HSO(3)(-) ⇌ 2-oxoglutarate + taurine + dioxygen  (intracellular)
   Genes: ECBD_3293
   KEGG R05320

4. L-glutamate:NAD+ oxidoreductase (deaminating), EC 1.4.1.2, 1.4.1.3, 1.4.1.4
   H2O + NAD(+) + L-glutamate ⇌ H(+) + NADH(2-) + NH4(+) + 2-oxoglutarate  (intracellular)
   Genes: ECBD_1883 or ECBD_0529 or ECBD_0530 or ECBD_2667
   KEGG R00243

5. L-Alanine:NAD+ oxidoreductase (deaminating), EC 1.4.1.1
   H2O + L-alanine zwitterion + NAD(+) ⇌ H(+) + NADH(2-) + NH4(+) + pyruvate  (intracellular)
   Genes: ECBD_1369
   KEGG R00396

6. (5-L-glutamyl)-peptide:taurine 5-glutamyltransferase, EC 2.3.2.2
   taurine + (5-L-Glutamyl)-peptide ⇌ a peptide + 5-Glutamyl-taurine  (intracellular)
   Genes: ECBD_0294
   KEGG R01687

7. 3-Sulfino-L-alanine carboxy-lyase, EC 4.1.1.15, 4.1.1.29
   H(+) + 3-sulfino-L-alanine ⇌ CO(2) + hypotaurine zwitterion  (intracellular)
   Genes: ECBD_0222 or ECBD_2146
   KEGG R02466

8. ATP:acetate phosphotransferase, EC 2.7.2.1, 2.7.2.15
   acetyl phosphate(2-) + ADP ⇌ acetate + ATP  (intracellular)
   Genes: ECBD_1363
   KEGG R00315

Subsystem: Taurine and hypotaurine metabolism